Results_151006_Aerobic_0.25_iMM904_NADcorrected_1127_FTHFLm_Rintala_Aerobic (tlawrence3/Tasmanian-Devil): Transport, Vacuolar
Organism: Saccharomyces cerevisiae S288C
17 reactions and 4 genes.
The model file names no subsystems; reactions are grouped by the subsystem or pathway that their identifiers have in BiGG, VMH, KEGG or MetaCyc, so a group may be only a fragment of its pathway.

reaction | equation | compartment | EC | gene rule | PMID
CO2 vacuolar transport | CO2 [cytosol] <-> CO2 [vacuole] | several | - | - | -
Glycogen vacuolar  transport  via autophagy | Glycogen [cytosol] -> Glycogen [vacuole] | several | - | - | -
Glucose transport  vacuolar | D_Glucose [cytosol] <-> D_Glucose [vacuole] | several | - | - | -
H2O transport  vacuolar | H2O [cytosol] <-> H2O [vacuole] | several | - | - | -
Phosphatidylethanolamine vacuolar transport  yeast specific | phosphatidylethanolamine yeast specific [cytosol] <-> phosphatidylethanolamine yeast specific [vacuole] | several | - | - | -
Phosphatidylserine vacuolar transport  yeast specific | phosphatidylserine yeast specific [cytosol] <-> phosphatidylserine yeast specific [vacuole] | several | - | - | -
Trehalose vacuolar transport via proton symport | H [cytosol] + Trehalose [cytosol] <-> H [vacuole] + Trehalose [vacuole] | several | - | - | -
L asparagine transport in via proton antiport  vacuolar | L_Asparagine [cytosol] + H [vacuole] -> L_Asparagine [vacuole] + H [cytosol] | several | - | AVT1 | -
L asparagine transport out via proton symport  vacuolar | L_Asparagine [vacuole] + H [vacuole] -> L_Asparagine [cytosol] + H [cytosol] | several | - | AVT3 or AVT4 | -
L glutamine transport in via proton antiport  vacuolar | L_Glutamine [cytosol] + H [vacuole] -> L_Glutamine [vacuole] + H [cytosol] | several | - | AVT1 | -
L glutamine transport out via proton symport  vacuolar | L_Glutamine [vacuole] + H [vacuole] -> L_Glutamine [cytosol] + H [cytosol] | several | - | AVT3 or AVT4 | -
L isoleucine transport in via proton antiport  vacuolar | H [vacuole] + L_Isoleucine [cytosol] -> H [cytosol] + L_Isoleucine [vacuole] | several | - | AVT1 | -
L isoleucine transport out via proton symport  vacuolar | H [vacuole] + L_Isoleucine [vacuole] -> H [cytosol] + L_Isoleucine [cytosol] | several | - | AVT3 or AVT4 | -
L leucine transport in via proton antiport  vacuolar | H [vacuole] + L_Leucine [cytosol] -> H [cytosol] + L_Leucine [vacuole] | several | - | AVT1 | -
L leucine transport out via proton symport  vacuolar | H [vacuole] + L_Leucine [vacuole] -> H [cytosol] + L_Leucine [cytosol] | several | - | AVT4 or AVT3 | -
L tyrosine transport in via proton antiport  vacuolar | H [vacuole] + L_Tyrosine [cytosol] -> H [cytosol] + L_Tyrosine [vacuole] | several | - | VBA2 or AVT1 | -
L tyrosine transport out via proton symport  vacuolar | H [vacuole] + L_Tyrosine [vacuole] -> H [cytosol] + L_Tyrosine [cytosol] | several | - | AVT3 or AVT4 | -

Genes: AVT1, AVT3, AVT4, VBA2